One subsystem of AGORA2 Streptococcus pneumoniae GA05248, a genome-scale metabolic model of Streptococcus pneumoniae GA05248, version 2.01: 22 reactions and 15 genes.

1. Carbamoyl-Phosphate Synthase (Glutamine-Hydrolysing), EC 6.3.5.5
   2 ATP + L-glutamine + Water + Bicarbonate → 2 ADP + Carbamoyl phosphate + L-glutamate + 2 proton + hydrogenphosphate  (cytosol)
   Genes: 760749.3.1003_1.peg or 760749.3.1004_4.peg
   Rhea 18636; KEGG R00575; MetaNetX MNXR96485

2. aspartate carbamoyltransferase, EC 2.1.3.2
   L-aspartate + Carbamoyl phosphate → N-Carbamoyl-L-aspartate + proton + hydrogenphosphate  (cytosol)
   Genes: 760749.3.1005_5.peg
   Rhea 20016; KEGG R01397; MetaNetX MNXR96080

3. Dihydroorotase, EC 3.5.2.3
   (S)-dihydroorotate + Water ⇌ N-Carbamoyl-L-aspartate + proton  (cytosol)
   Genes: 760749.3.898_6.peg
   Rhea 24299; KEGG R01993; MetaNetX MNXR97428

4. CTP Synthase (Glutamine), EC 6.3.4.2
   ATP + L-glutamine + Water + UTP → ADP + CTP + L-glutamate + 2 proton + hydrogenphosphate  (cytosol)
   Genes: 760749.3.449_19.peg
   Rhea 26429; KEGG R00573; MetaNetX MNXR96945

5. Fumarate dependent DHORD, EC 1.3.98.1
   (S)-dihydroorotate + Fumarate → Orotate + Succinate  (cytosol)
   Genes: 760749.3.1061_9.peg

6. Orotidine-5-phosphate pyrophosphate phosphoribosyltransferase, EC 2.4.2.10
   Orotate + 5-Phospho-alpha-D-ribose 1-diphosphate → Orotidine 5-phosphate + Diphosphate  (cytosol)
   Genes: 760749.3.1159_13.peg
   MetaNetX MNXR69599

7. Orotidine-5-Phosphate Decarboxylase, EC 4.1.1.23
   proton + Orotidine 5-phosphate → Carbon dioxide + UMP  (cytosol)
   Genes: 760749.3.1158_14.peg
   Rhea 11599; KEGG R00965; MetaNetX MNXR102190

8. Uridine Kinase (ATP:Uridine), EC 2.7.1.213, 2.7.1.48
   ATP + Uridine → ADP + proton + UMP  (cytosol)
   Genes: CN49_RS07755
   KEGG R00964; MetaNetX MNXR105162

9. cytidine kinase (dCTP:Cytidine), EC 2.7.1.48
   Cytidine + dCTP → CMP + dCDP + proton  (cytosol)
   Genes: CN49_RS07755
   MetaNetX MNXR73903

10. cytidine kinase (dUTP:Cytidine), EC 2.7.1.48
   Cytidine + dUTP → CMP + dUDP + proton  (cytosol)
   Genes: CN49_RS07755
   MetaNetX MNXR73904

11. cytidine kinase (dATP:Cytidine), EC 2.7.1.48
   Cytidine + dATP → CMP + dADP + proton  (cytosol)
   Genes: CN49_RS07755
   MetaNetX MNXR59265

12. cytidine kinase (dGTP:Cytidine), EC 2.7.1.48
   Cytidine + dGTP → CMP + dGDP + proton  (cytosol)
   Genes: CN49_RS07755
   MetaNetX MNXR73843

13. cytidine kinase (dTTP:Cytidine), EC 2.7.1.48
   Cytidine + dTTP → CMP + dTDP + proton  (cytosol)
   Genes: CN49_RS07755
   MetaNetX MNXR73844

14. uridine kinase (GTP:Uridine), EC 2.7.1.48
   GTP + Uridine → GDP + proton + UMP  (cytosol)
   Genes: CN49_RS07755
   KEGG R00968; MetaNetX MNXR105163

15. uridine kinase (ITP:Uridine), EC 2.7.1.48
   ITP(3-) + Uridine → proton + IDP(3-) + UMP  (cytosol)
   Genes: CN49_RS07755
   KEGG R00970; MetaNetX MNXR105164

16. uridine kinase (UTP:Uridine), EC 2.7.1.48
   Uridine + UTP → proton + UDP + UMP  (cytosol)
   Genes: CN49_RS07755
   MetaNetX MNXR73712

17. uridine kinase (dCTP:Uridine), EC 2.7.1.48
   dCTP + Uridine → dCDP + proton + UMP  (cytosol)
   Genes: CN49_RS07755
   MetaNetX MNXR73895

18. uridine kinase (dUTP:Uridine), EC 2.7.1.48
   dUTP + Uridine → dUDP + proton + UMP  (cytosol)
   Genes: CN49_RS07755
   MetaNetX MNXR73896

19. uridine kinase (dATP:Uridine), EC 2.7.1.48
   dATP + Uridine → dADP + proton + UMP  (cytosol)
   Genes: CN49_RS07755
   MetaNetX MNXR59266

20. uridine kinase (dGTP:Uridine), EC 2.7.1.48
   dGTP + Uridine → dGDP + proton + UMP  (cytosol)
   Genes: CN49_RS07755
   MetaNetX MNXR73814

21. uridine kinase (dTTP:Uridine), EC 2.7.1.48
   dTTP + Uridine → dTDP + proton + UMP  (cytosol)
   Genes: CN49_RS07755
   MetaNetX MNXR73845

22. yUMP synthetase, EC 4.2.1.70
   alpha-D-Ribose 5-phosphate + uracil ⇌ Water + Pseudouridine 5-phosphate  (cytosol)
   Genes: (CN49_RS07765 and CN49_RS10550) or (CN49_RS06600 and unknown genes and (CN49_RS08755 or CN49_RS04525) and CN49_RS11830 and unknown gene)
   MetaNetX MNXR70083

Genes: 760749.3.1005_5.peg, 760749.3.1003_1.peg, 760749.3.1004_4.peg, 760749.3.449_19.peg, 760749.3.1061_9.peg, 760749.3.898_6.peg, 760749.3.1158_14.peg, 760749.3.1159_13.peg, CN49_RS07755, CN49_RS07765, CN49_RS10550, CN49_RS06600, CN49_RS08755, CN49_RS04525, CN49_RS11830

Subsystem: Pyrimidine synthesis